Pathway: Polyketide sugar unit biosynthesis - Streptomyces hygroscopicus subsp. jinggangensis 5008
KEGG pathway shy00523
Organism: Streptomyces hygroscopicus subsp. jinggangensis 5008 (Prokaryotes > Bacteria > Actinomycetota > Streptomyces)
Genes are placed on KEGG's reference pathway by orthology. The organism may not use every step.
Class: Metabolism > Metabolism of terpenoids and polyketides

dTDP-6-deoxy-L-Tal biosynthesis, Glc-1P => dTDP-6-deoxy-L-Tal (module M01022, partly present):
(1) D-Glucose 1-phosphate => dTDP-glucose. Reaction R02328. No gene is listed for this step.
(2) dTDP-glucose => dTDP-4-oxo-6-deoxy-D-glucose. dTDP-glucose <=> dTDP-4-oxo-6-deoxy-D-glucose + H2O (R06513, EC 4.2.1.46). Catalysed by dTDP-glucose 4,6-dehydratase: SHJG_2260, SHJG_8135.
(3) dTDP-4-oxo-6-deoxy-D-glucose <=> dTDP-4-dehydro-beta-L-rhamnose (R06514, EC 5.1.3.13). Catalysed by dTDP-4-dehydrorhamnose 3,5-epimerase: SHJG_6988.
(4) dTDP-4-dehydro-beta-L-rhamnose => dTDP-6-deoxy-beta-L-talose. Reaction R10190 or R02776. No gene is listed for this step.

Further reactions:
* dTDP-6-deoxy-beta-L-talose <=> dTDP-L-rhamnose (R10279, EC 5.1.3.25). Catalysed by dTDP-L-rhamnose 4-epimerase: SHJG_7993.
